A KEGG organism pathway
Organism: Arthrobacter sp. FB24 (Prokaryotes > Bacteria > Actinomycetota > Arthrobacter)
Genes are placed on KEGG's reference pathway by orthology. The organism may not use every step.

Genes
* Arth_2173: Vesicle-fusing ATPase [K13527]
* Arth_2177: 20S proteasome, A and B subunits [K03432; EC 3.4.25.1]
* Arth_2176: proteasome endopeptidase complex, beta component, Threonine peptidase, MEROPS family T01B [K03433; EC 3.4.25.1]

This pathway is Proteasome - Arthrobacter sp. FB24.
KEGG pathway art03050
Class: Genetic Information Processing > Folding, sorting and degradation
